One subsystem of Gut microbiome atlas model msp_1331, a genome-scale metabolic model of Hafnia paralvei (metagenomic species pangenome msp_1331): 3 reactions.
The model file names no subsystems; reactions are grouped by the subsystem or pathway that their identifiers have in BiGG, VMH, KEGG or MetaCyc, so a group may be only a fragment of its pathway.

1. D-Glucuronolactone:NAD+ oxidoreductase, EC 1.2.1.3
   2 H2O + NAD + Glucurone -> NADH + 3 H+ + D-Glucarate  (cytosol)

2. rxn07486, EC 2.7.1.69
   L-Ascorbate + H+ + Protein N-pros-phosphohistidine -> Protein histidine + L-Ascorbate 6-phosphate  (cytosol)

3. rxn07489, EC 3.1.3.-
   H2O + L-Galactose 1-phosphate -> Phosphate + H+ + L-Galactose  (cytosol)

Subsystem: Ascorbate and aldarate metabolism